# Folate transport and metabolism - Staphylococcus aureus subsp. aureus ED133
KEGG pathway sue04981
Organism: Staphylococcus aureus subsp. aureus ED133 (Prokaryotes > Bacteria > Bacilli > Staphylococcus)
Derived from the reference map by orthology, which does not show that the pathway is active here.
Class: Organismal Systems > Digestive system

[Genes]
* SAOV_1550: 5-formyltetrahydrofolate cyclo-ligase [K01934; EC 6.3.3.2]
* SAOV_1435c: trimethoprim-sensitive dihydrofolate reductase [K00287; EC 1.5.1.3]
* SAOV_2154c: serine hydroxymethyltransferase [K00600; EC 2.1.2.1]
* SAOV_1436c: thymidylate synthase [K00560; EC 2.1.1.45]
